Photosynthesis in Roseobacter litoralis
Subsystem of Roseobacter-litoralis-strain-B14 (27410/27410-2020-group-project-group11_-roseobacter), a genome-scale metabolic model of Roseobacter litoralis. It holds 3 reactions and 3 genes.
The model file names no subsystems; reactions are grouped by the subsystem or pathway that their identifiers have in BiGG, VMH, KEGG or MetaCyc, so a group may be only a fragment of its pathway.

- H+ + NADP+ + 2 Reduced ferredoxin <-> NADPH + 2 Oxidized ferredoxin in the cytosol. Ferredoxin---NADP+ reductase (EC 1.18.1.2), encoded by WP_187430552.1.
- H+ + NADPH + 0.5 O2 -> H2O + NADP+ in the cytosol. Mehler reaction (EC 1.6.3.2), encoded by WP_187429861.1.
- Succinate [cytosol] + Plastoquinone [periplasm] -> Fumarate [cytosol] + Plastoquinol [periplasm]. Succinate dehydrogenase (periplasm), encoded by WP_187428898.1.